Drug metabolism in Staphylococcus epidermidis 12142587
Subsystem of AGORA2 Staphylococcus epidermidis 12142587, a genome-scale metabolic model of Staphylococcus epidermidis 12142587, version 2.01. It holds 7 reactions and 5 genes.

1. 5-aminosalicylic acid acetylation (AC5ASAe)
   5-Aminosalicylic Acid (Mesalamine) [extracellular space] + Acetyl-CoA [cytosol] => N-Acetyl-5-Aminosalicylic Acid [extracellular space] + CoA [cytosol]
   Genes: 1235440.3.493_49.peg

2. Glycerone Phosphate Phosphohydrolase (Fostamatinib) (ALKP_R788e)
   O2 [extracellular space] + R788 (Fostamatinib) [extracellular space] => CO2 [extracellular space] + H+ [cytosol] + phosphate [cytosol] + R406 [extracellular space]
   Genes: 1235440.3.1455.peg

3. Chloramphenicol Microbiota nitroreduction (CAP_NR)
   Chloramphenicol + H+ + NADPH <=> H2O + NADP+ + Nitrosochloramphenicol  (cytosol)
   Genes: 1235440.3.2220.peg or 1235440.3.803.peg

4. Clonazepam Microbiota nitroreduction (CZP_NR)
   Clonazepam + 3 H+ + 3 NADPH <=> 7-Aminoclonazepam + 2 H2O + 3 NADP+  (cytosol)
   Genes: 1235440.3.2220.peg or 1235440.3.803.peg

5. Cytidine Deaminase (Gemcitabine) (DFDCYTDD)
   Gemcitabine + H2O + H+ => 2,2-Difluorodeoxyuridine + Ammonium  (cytosol)
   Genes: 1235440.3.1138.peg

6. 5-aminosalicylic acid acetylation (ISNZDAe)
   Acetyl-CoA [cytosol] + Isoniazid [extracellular space] <=> N-Acetylisoniazid [extracellular space] + CoA [cytosol]
   Genes: 1235440.3.493_49.peg

7. Nitrazepam Microbiota nitroreduction (NZP_NR)
   3 H+ + 3 NADPH + Nitrazepam, Benzalin, Neozepam <=> 7-Amino Nitrozepam + 2 H2O + 3 NADP+  (cytosol)
   Genes: 1235440.3.2220.peg or 1235440.3.803.peg